Cardiolipin Biosynthesis CL(i-12:0/a-21:0/i-24:0/i-21:0) (SMP0050734, PW051642)

Organism: Homo sapiens
Category: Disease

Description
Cardiolipin (CL) is an important component of the inner mitochondrial membrane where it constitutes about 20% of the total lipid composition. It is essential for the optimal function of numerous enzymes that are involved in mitochondrial energy metabolism. (Wikipedia) Cardiolipin biosynthesis occurs mainly in the mitochondria, but there also exists an alternative synthesis route for CDP-diacylglycerol that takes place in the endoplasmic reticulum. This second route may supplement this pathway. All membrane-localized enzymes are coloured dark green in the image. First, dihydroxyacetone phosphate (or glycerone phosphate) from glycolysis is used by the cytosolic enzyme glycerol-3-phosphate dehydrogenase [NAD(+)] to synthesize sn-glycerol 3-phosphate. Second, the mitochondrial outer membrane enzyme glycerol-3-phosphate acyltransferase esterifies an acyl-group to the sn-1 position of sn-glycerol 3-phosphate to form 1-acyl-sn-glycerol 3-phosphate (lysophosphatidic acid or LPA). Third, the enzyme 1-acyl-sn-glycerol-3-phosphate acyltransferase converts LPA into phosphatidic acid (PA or 1,2-diacyl-sn-glycerol 3-phosphate) by esterifying an acyl-group to the sn-2 position of the glycerol backbone. PA is then transferred to the inner mitochondrial membrane to continue cardiolipin synthesis. Fourth, magnesium-dependent phosphatidate cytidylyltransferase catalyzes the conversion of PA into CDP-diacylglycerol. Fifth, CDP-diacylglycerol--glycerol-3-phosphate 3-phosphatidyltransferase synthesizes phosphatidylglycerophosphate (PGP). Sixth, phosphatidylglycerophosphatase and protein-tyrosine phosphatase dephosphorylates PGP to form phosphatidylglycerol (PG). Last, cardiolipin synthase catalyzes the synthesis of cardiolipin by transferring a phosphatidyl group from a second CDP-diacylglycerol to PG. It requires a divalent metal cation cofactor. Newly synthesized cardiolipins undergo remodeling, a process carried out by the enzyme tafazzin. A mutated tafazzin gene disrupts this post-synthetic remodeling and causes Barth syndrome (BTHS), an X-linked human disease (PMID: 16973164). BTHS patients seem to lack acyl specificity and consequently, many potential cardiolipin species can exist (PMID: 16226238).

Reactions and transport
1. NADH + Dihydroxyacetone phosphate + Hydrogen Ion => NAD + Glycerol 3-phosphate; catalyst: Glycerol-3-phosphate dehydrogenase [NAD(+)], cytoplasmic (GPD1)
2. Isododecanoyl-CoA + Glycerol 3-phosphate => Coenzyme A + LPA(i-12:0/0:0); catalyst: Glycerol-3-phosphate acyltransferase 1, mitochondrial (GPAM)
3. LPA(i-12:0/0:0) + Anteisoheneicosanoyl-CoA => Coenzyme A + PA(i-12:0/a-21:0); catalyst: 1-acyl-sn-glycerol-3-phosphate acyltransferase epsilon (AGPAT5)
4. Cytidine triphosphate + PA(i-12:0/a-21:0) => CDP-DG(i-12:0/a-21:0) + Pyrophosphate; catalyst: Phosphatidate cytidylyltransferase 2 (CDS2); EC 2.7.7.41
5. CDP-DG(i-12:0/a-21:0) + Glycerol 3-phosphate => Cytidine monophosphate + PGP(i-12:0/a-21:0); catalyst: CDP-diacylglycerol--glycerol-3-phosphate 3-phosphatidyltransferase, mitochondrial (PGS1); EC 2.7.8.5
6. Water + PGP(i-12:0/a-21:0) => Phosphate + PG(i-12:0/a-21:0); catalyst: Phosphatidylglycerophosphatase and protein-tyrosine phosphatase 1 (PTPMT1)
7. CDP-DG(i-24:0/i-21:0) + PG(i-12:0/a-21:0) => Cytidine monophosphate + CL(i-12:0/a-21:0/i-24:0/i-21:0); catalyst: Cardiolipin synthase (CRLS1)

Linked pathways
Glycolysis via Dihydroxyacetone phosphate

Proteins
Phosphatidate cytidylyltransferase 2 (CDS2, O95674); Cardiolipin synthase (CRLS1, Q9UJA2); CDP-diacylglycerol--glycerol-3-phosphate 3-phosphatidyltransferase, mitochondrial (PGS1, Q32NB8); Glycerol-3-phosphate acyltransferase 1, mitochondrial (GPAM, Q9HCL2); Glycerol-3-phosphate dehydrogenase [NAD(+)], cytoplasmic (GPD1, P21695); Phosphatidylglycerophosphatase and protein-tyrosine phosphatase 1 (PTPMT1, Q8WUK0); 1-acyl-sn-glycerol-3-phosphate acyltransferase epsilon (AGPAT5, Q9NUQ2)

Metabolites
Anteisoheneicosanoyl-CoA; CDP-DG(i-12:0/a-21:0); CDP-DG(i-24:0/i-21:0); CL(i-12:0/a-21:0/i-24:0/i-21:0); Coenzyme A; Cytidine monophosphate; Cytidine triphosphate; Dihydroxyacetone phosphate; Glycerol 3-phosphate; Hydrogen Ion; Isododecanoyl-CoA; LPA(i-12:0/0:0); NAD; NADH; PA(i-12:0/a-21:0); PG(i-12:0/a-21:0); PGP(i-12:0/a-21:0); Phosphate; Pyrophosphate; Water

References
PMID 16678169, PMID 21173190, PMID 22409430, PMID 18238778, PMID 16460752, PMID 24549054, PMID 7772607, PMID 14702039, PMID 17974005